Cardiolipin Biosynthesis CL(i-12:0/i-14:0/a-13:0/a-25:0)[rac] (SMP0390144)

Organism: Homo sapiens
Category: Metabolite Pathway / Metabolic

Summary
Cardiolipin (CL) is an important component of the inner mitochondrial membrane where it constitutes about 20% of the total lipid composition. It is essential for the optimal function of numerous enzymes that are involved in mitochondrial energy metabolism (Wikipedia). Cardiolipin biosynthesis occurs mainly in the mitochondria, but there also exists an alternative synthesis route for CDP-diacylglycerol that takes place in the endoplasmic reticulum. This second route may supplement this pathway. All membrane-localized enzymes are coloured dark green in the image. First, dihydroxyacetone phosphate (or glycerone phosphate) from glycolysis is used by the cytosolic enzyme glycerol-3-phosphate dehydrogenase [NAD(+)] to synthesize sn-glycerol 3-phosphate. Second, the mitochondrial outer membrane enzyme glycerol-3-phosphate acyltransferase esterifies an acyl-group to the sn-1 position of sn-glycerol 3-phosphate to form 1-acyl-sn-glycerol 3-phosphate (lysophosphatidic acid or LPA). Third, the enzyme 1-acyl-sn-glycerol-3-phosphate acyltransferase converts LPA into phosphatidic acid (PA or 1,2-diacyl-sn-glycerol 3-phosphate) by esterifying an acyl-group to the sn-2 position of the glycerol backbone. PA is then transferred to the inner mitochondrial membrane to continue cardiolipin synthesis. Fourth, magnesium-dependent phosphatidate cytidylyltransferase catalyzes the conversion of PA into CDP-diacylglycerol. Fifth, CDP-diacylglycerol--glycerol-3-phosphate 3-phosphatidyltransferase synthesizes phosphatidylglycerophosphate (PGP). Sixth, phosphatidylglycerophosphatase and protein-tyrosine phosphatase dephosphorylates PGP to form phosphatidylglycerol (PG). Last, cardiolipin synthase catalyzes the synthesis of cardiolipin by transferring a phosphatidyl group from a second CDP-diacylglycerol to PG. It requires a divalent metal cation cofactor.

Reactions among these elements
1. Dihydroxyacetone phosphate + NADH => Glycerol 3-phosphate + NAD; enzyme: Glycerol-3-phosphate dehydrogenase [NAD(+)], cytoplasmic (GPD1)
2. Isododecanoyl-CoA + Glycerol 3-phosphate => Coenzyme A + LysoPA(i-12:0/0:0); enzyme: Glycerol-3-phosphate acyltransferase (GPAM)
3. LysoPA(i-12:0/0:0) + Isotetradecanoyl-CoA => PA(i-12:0/i-14:0) + Coenzyme A; enzyme: 1-Acyl-sn-glycerol-3-phosphate acyltransferase epsilon (AGPAT5)
4. Cytidine triphosphate + PA(i-12:0/i-14:0) => Pyrophosphate + CDP-DG(i-12:0/i-14:0); enzyme: Phosphatidate cytidylyltransferase 2 (CDS2)
5. CDP-DG(i-12:0/i-14:0) + Glycerol 3-phosphate => PGP(i-12:0/i-14:0) + Cytidine monophosphate; enzyme: CDP-diacylglycerol--glycerol-3-phosphate 3-phosphatidyltransferase, mitochondrial (PGS1)

Proteins
Glycerol-3-phosphate dehydrogenase [NAD(+)], cytoplasmic (GPD1, P21695); 1-Acyl-sn-glycerol-3-phosphate acyltransferase epsilon (AGPAT5, Q9NUQ2); Phosphatidate cytidylyltransferase 2 (CDS2, O95674); CDP-diacylglycerol--glycerol-3-phosphate 3-phosphatidyltransferase, mitochondrial (PGS1, Q32NB8); Phosphatidylglycerophosphatase and protein-tyrosine phosphatase 1 (PTPMT1, Q8WUK0); Cardiolipin synthase (CRLS1, Q9UJA2); Glycerol-3-phosphate acyltransferase

Genes in the diagram
GPAM

Metabolites
CDP-DG(a-13:0/a-25:0); CDP-DG(i-12:0/i-14:0); Coenzyme A; Cytidine monophosphate; Cytidine triphosphate; Dihydroxyacetone phosphate; Glycerol 3-phosphate; Hydrogen Ion; Isododecanoyl-CoA; Isotetradecanoyl-CoA; LysoPA(i-12:0/0:0); NAD; NADH; PA(i-12:0/i-14:0); PG(16:0/16:0); PGP(i-12:0/i-14:0); Phosphate; Pyrophosphate; Water

References
PMID 16678169, PMID 21173190, PMID 22409430, PMID 16460752, PMID 24549054, PMID 7772607, PMID 14702039, PMID 17974005